lane122s000601_bin.6.o (franciscozorrilla/soil_auxo): Reactions with no subsystem
Organism: an organism or community that the file does not name
11 reactions and 6 genes.

1. Arginine deiminase (ARGDI_1)
   L-Arginine + H2O => L-Citrulline + H+ + Ammonia  (cytosol)

2. Cysteine lyase (nadph) (CYSLY3)
   L-Cysteine + H+ + Nicotinamide adenine dinucleotide phosphate - reduced => L-Alanine + Hydrogen sulfide + Nicotinamide adenine dinucleotide phosphate  (cytosol)
   Genes: k141_409963_flag_1_multi_4_0000_len_2399_2

3. Biomass reaction (Growth)
   0.000223 10-Formyltetrahydrofolate + 0.513689 L-Alanine + 0.000223 S-Adenosyl-L-methionine + 0.295792 L-Arginine + 0.241055 L-Asparagine + 0.241055 L-Aspartate + 54.1248 ATP + 0.005205 Calcium + 0.005205 Chloride + 0.000576 Coenzyme A + 0.0001 Co2+ + 0.133508 CTP + 0.000709 Copper + 0.09158 L-Cysteine + 0.026166 DATP + 0.027017 DCTP + 0.027017 DGTP + 0.026166 DTTP + 0.000223 Flavin adenine dinucleotide oxidized + 0.006715 Fe2+ + 0.007808 Iron (Fe3+) + 0.26316 L-Glutamine + 0.26316 L-Glutamate + 0.612638 Glycine + 0.215096 GTP + 48.6015 H2O + 0.094738 L-Histidine + 0.290529 L-Isoleucine + 0.195193 Potassium + 0.450531 L-Leucine + 0.343161 L-Lysine + 0.153686 L-Methionine + 0.008675 Magnesium + 0.000223 5,10-Methylenetetrahydrofolate + 0.000691 Manganese + 0.0001 Menaquinol 8 + 0.001831 Nicotinamide adenine dinucleotide + 0.000447 Nicotinamide adenine dinucleotide phosphate + 0.185265 L-Phenylalanine + 0.221055 L-Proline + 0.000223 Pyridoxal 5'-phosphate + 0.000223 Riboflavin C17H20N4O6 + 0.215792 L-Serine + 0.004338 Sulfate + 0.000223 5,6,7,8-Tetrahydrofolate + 0.000223 Thiamine diphosphate + 0.253687 L-Threonine + 0.056843 L-Tryptophan + 0.137896 L-Tyrosine + 0.1 Undecaprenyl-diphospho-N-acetylmuramoyl-(N-acetylglucosamine)-L-ala-D-glu-meso-2,6-diaminopimeloyl-D-ala-D-ala + 0.144104 UTP + 0.423162 L-Valine + 0.000341 Zinc => 53.95 ADP + 53.95 H+ + 53.9457 Phosphate + 0.773903 Diphosphate  (cytosol)

4. 1 4 dihydroxy 2 naphthoate octaprenyltransferase (DHNAOT_1)
   1,4-Dihydroxy-2-naphthoate + Nicotinamide adenine dinucleotide + All-trans-Octaprenyl diphosphate => 2-Demethylmenaquinone 8 + CO2 + Nicotinamide adenine dinucleotide - reduced + Diphosphate  (cytosol)

5. Glutaredoxin reductase (GRXR), EC 1.8.4.2
   Glutaredoxin (oxidized) + 2 Reduced glutathione => Glutaredoxin (reduced) + Oxidized glutathione  (cytosol)
   Genes: k141_24496_flag_1_multi_2_0000_len_1524_2 or k141_627278_flag_1_multi_4_0000_len_3769_2 or k141_658180_flag_1_multi_3_0000_len_3960_2

6. NADH oxidase (NOX), EC 1.6.3.1, 1.6.3.3
   H+ + Nicotinamide adenine dinucleotide - reduced + O2 => Hydrogen peroxide + Nicotinamide adenine dinucleotide  (cytosol)
   Genes: k141_658402_flag_0_multi_1_9942_len_2208_3

7. Phosphonate hydrogenase (periplasm) (PPTHpp)
   H2O + Phosphonate => Hydrogen + Phosphate  (periplasm)
   Genes: k141_185905_flag_1_multi_3_0000_len_3276_1

8. Trehalose-6-phosphate glycosidase (T6PGD)
   Phosphate + Alpha,alpha'-Trehalose 6-phosphate => Beta D Glucose 1 phosphate + D-Glucose 6-phosphate  (cytosol)

9. Thymidine kinase GTPThymidine (TMDK2)
   GTP + Thymidine => DTMP + GDP + H+  (cytosol)

10. Aromatic amino acid aminotransferase tryptophan (aratry2)
   (S)-3-Methyl-2-oxopentanoate + L-Tryptophan <=> L-Isoleucine + Indolepyruvate  (cytosol)

11. Aromatic amino acid aminotransferase tyrosine (aratyr3)
   Phenylpyruvate + L-Tyrosine <=> 3-(4-Hydroxyphenyl)pyruvate + L-Phenylalanine  (cytosol)